Metabolic pathways - Paenibacillus sp. FSL R7-0273 (part 3 of 7)
KEGG pathway paea01100
Organism: Paenibacillus sp. FSL R7-0273 (Prokaryotes > Bacteria > Bacilli > Paenibacillus)
Projected from a reference pathway through KEGG orthologs, so not all of it need apply to this organism.

Galactose degradation, Leloir pathway, galactose => alpha-D-glucose-1P (module M00632, complete in this genome):
2. alpha-D-Galactose <=> alpha-D-Galactose 1-phosphate. ATP + alpha-D-Galactose <=> ADP + alpha-D-Galactose 1-phosphate (R01092, EC 2.7.1.6). Catalysed by galactokinase: R70723_09140.
3. alpha-D-Galactose 1-phosphate + UDP-glucose <=> UDP-alpha-D-galactose + D-Glucose 1-phosphate. UDP-glucose + alpha-D-Galactose 1-phosphate <=> D-Glucose 1-phosphate + UDP-alpha-D-galactose (R00955, EC 2.7.7.12). Catalysed by UDPglucose--hexose-1-phosphate uridylyltransferase: R70723_09150.
4. UDP-alpha-D-galactose <=> UDP-glucose. UDP-glucose <=> UDP-alpha-D-galactose (R00291, EC 5.1.3.2). Catalysed by UDP-glucose 4-epimerase: R70723_09145.

Leucine biosynthesis, 2-oxoisovalerate => 2-oxoisocaproate (module M00432, complete in this genome):
1. 3-Methyl-2-oxobutanoic acid + Acetyl-CoA <=> alpha-Isopropylmalate. alpha-Isopropylmalate + CoA <=> Acetyl-CoA + 3-Methyl-2-oxobutanoic acid + H2O (R01213, EC 2.3.3.13). Catalysed by 2-isopropylmalate synthase: R70723_04875, R70723_06445, R70723_11535.
2. alpha-Isopropylmalate => (2R,3S)-3-Isopropylmalate. alpha-Isopropylmalate <=> 2-Isopropylmaleate + H2O (R03968, EC 4.2.1.33). Catalysed by 3-isopropylmalate/(R)-2-methylmalate dehydratase large subunit: R70723_21075; 3-isopropylmalate/(R)-2-methylmalate dehydratase small subunit: R70723_21070. Then: (2R,3S)-3-Isopropylmalate <=> 2-Isopropylmaleate + H2O (R04001, EC 4.2.1.33). Catalysed by 3-isopropylmalate/(R)-2-methylmalate dehydratase large subunit: R70723_21075; 3-isopropylmalate/(R)-2-methylmalate dehydratase small subunit: R70723_21070.
3. (2R,3S)-3-Isopropylmalate <=> 4-Methyl-2-oxopentanoate. (2R,3S)-3-Isopropylmalate + NAD+ <=> (2S)-2-Isopropyl-3-oxosuccinate + NADH + H+ (R04426, EC 1.1.1.85). Catalysed by 3-isopropylmalate dehydrogenase: R70723_06480. Then: 4-Methyl-2-oxopentanoate + CO2 <=> (2S)-2-Isopropyl-3-oxosuccinate (R01652). Non-enzymatic.

Fatty acid biosynthesis, initiation (module M00082, complete in this genome):
1. Acetyl-CoA <=> Malonyl-CoA. ATP + Acetyl-CoA + HCO3- <=> ADP + Orthophosphate + Malonyl-CoA (R00742, EC 6.4.1.2). Catalysed by acetyl-CoA carboxylase, biotin carboxylase subunit: R70723_22270; acetyl-CoA carboxylase carboxyl transferase subunit alpha: R70723_10540; acetyl-CoA carboxylase carboxyl transferase subunit beta: R70723_10535; acetyl-CoA carboxylase biotin carboxyl carrier protein: R70723_22275.
2. Malonyl-CoA <=> Malonyl-[acyl-carrier protein]. Malonyl-CoA + Acyl-carrier protein <=> CoA + Malonyl-[acyl-carrier protein] (R01626, EC 2.3.1.39). Catalysed by [acyl-carrier-protein] S-malonyltransferase: R70723_14800.
3. From the substrate of step 1: Acetyl-CoA <=> Acetyl-[acyl-carrier protein]. Reaction R01624. No gene is listed for this step.
4. Acetyl-[acyl-carrier protein] + Malonyl-[acyl-carrier protein] <=> Acetoacetyl-[acp]. Reaction R04355 (R70723_14155, R70723_14815, R70723_17105, R70723_18635, R70723_25545), as in step 1 of module M00083.
* Alternative to steps 3-4: Acetyl-CoA + Malonyl-[acyl-carrier protein] <=> Acetoacetyl-[acp]. Acetyl-CoA + Malonyl-[acyl-carrier protein] <=> Acetoacetyl-[acp] + CoA + CO2 (R10707, EC 2.3.1.180). Catalysed by 3-oxoacyl-[acyl-carrier-protein] synthase III: R70723_14290, R70723_14795, R70723_17195, R70723_27545, R70723_28760.

dTDP-L-Rha biosynthesis, Glc-1P => dTDP-L-Rha (module M00793, complete in this genome):
1. D-Glucose 1-phosphate <=> dTDP-glucose. dTTP + D-Glucose 1-phosphate <=> Diphosphate + dTDP-glucose (R02328, EC 2.7.7.24). Catalysed by glucose-1-phosphate thymidylyltransferase: R70723_26145, R70723_26935, R70723_29980.
2. dTDP-glucose <=> dTDP-4-oxo-6-deoxy-D-glucose. dTDP-glucose <=> dTDP-4-oxo-6-deoxy-D-glucose + H2O (R06513, EC 4.2.1.46). Catalysed by dTDP-glucose 4,6-dehydratase: R70723_26135, R70723_29895.
3. dTDP-4-oxo-6-deoxy-D-glucose <=> dTDP-4-dehydro-beta-L-rhamnose (R06514, EC 5.1.3.13). Catalysed by dTDP-4-dehydrorhamnose 3,5-epimerase: R70723_26140, R70723_29985.
4. dTDP-4-dehydro-beta-L-rhamnose <=> dTDP-L-rhamnose. dTDP-L-rhamnose + NADP+ <=> dTDP-4-dehydro-beta-L-rhamnose + NADPH + H+ (R02777, EC 1.1.1.133). Catalysed by dTDP-4-dehydrorhamnose reductase: R70723_26785, R70723_29890.

Glycogen biosynthesis, glucose-1P => glycogen/starch (module M00854, complete in this genome):
1. D-Glucose 1-phosphate <=> UDP-glucose. UTP + D-Glucose 1-phosphate <=> Diphosphate + UDP-glucose (R00289, EC 2.7.7.9). Catalysed by UTP--glucose-1-phosphate uridylyltransferase: R70723_04605, R70723_29970.
2. UDP-glucose <=> Amylose. Reaction R00292. No gene is listed for this step.
3. From the substrate of step 1: D-Glucose 1-phosphate <=> ADP-glucose. ATP + D-Glucose 1-phosphate <=> Diphosphate + ADP-glucose (R00948, EC 2.7.7.27). Catalysed by glucose-1-phosphate adenylyltransferase: glgC (R70723_02605), R70723_02610, glgC (R70723_18010).
4. ADP-glucose <=> Amylose. ADP-glucose + Amylose <=> ADP + Amylose (R02421, EC 2.4.1.21). Catalysed by starch synthase: R70723_18000.
5. Amylose <=> Starch (R02110, EC 2.4.1.18). Catalysed by 1,4-alpha-glucan branching enzyme: R70723_18005.

Thiamine salvage pathway, HMP/HET => TMP (module M00899, complete in this genome):
1. 5-(2-Hydroxyethyl)-4-methylthiazole <=> 4-Methyl-5-(2-phosphooxyethyl)thiazole. ATP + 5-(2-Hydroxyethyl)-4-methylthiazole <=> ADP + 4-Methyl-5-(2-phosphooxyethyl)thiazole (R04448, EC 2.7.1.50). Catalysed by hydroxyethylthiazole kinase: R70723_14050.
2. New starting compound: 4-Amino-5-hydroxymethyl-2-methylpyrimidine <=> 4-Amino-2-methyl-5-(phosphooxymethyl)pyrimidine. ATP + 4-Amino-5-hydroxymethyl-2-methylpyrimidine <=> ADP + 4-Amino-2-methyl-5-(phosphooxymethyl)pyrimidine (R03471, EC 2.7.1.49). Catalysed by hydroxymethylpyrimidine/phosphomethylpyrimidine kinase: R70723_14045.
3. 4-Amino-2-methyl-5-(phosphooxymethyl)pyrimidine <=> 4-Amino-5-hydroxymethyl-2-methylpyrimidine diphosphate. ATP + 4-Amino-2-methyl-5-(phosphooxymethyl)pyrimidine <=> ADP + 4-Amino-5-hydroxymethyl-2-methylpyrimidine diphosphate (R04509, EC 2.7.4.7). Catalysed by hydroxymethylpyrimidine/phosphomethylpyrimidine kinase: R70723_14045.
4. 4-Amino-5-hydroxymethyl-2-methylpyrimidine diphosphate + 4-Methyl-5-(2-phosphooxyethyl)thiazole <=> Thiamin monophosphate. 4-Amino-5-hydroxymethyl-2-methylpyrimidine diphosphate + 4-Methyl-5-(2-phosphooxyethyl)thiazole <=> Diphosphate + Thiamin monophosphate (R03223, EC 2.5.1.3). Catalysed by thiamine-phosphate pyrophosphorylase: thiE (R70723_14040).

Serine biosynthesis, glycerate-3P => serine (module M00020, complete in this genome):
1. 3-Phospho-D-glycerate <=> 3-Phosphonooxypyruvate. 3-Phospho-D-glycerate + NAD+ <=> 3-Phosphonooxypyruvate + NADH + H+ (R01513, EC 1.1.1.95). Catalysed by D-3-phosphoglycerate dehydrogenase / 2-oxoglutarate reductase: R70723_21530.
2. 3-Phosphonooxypyruvate <=> O-Phospho-L-serine. O-Phospho-L-serine + 2-Oxoglutarate <=> 3-Phosphonooxypyruvate + L-Glutamate (R04173, EC 2.6.1.52). Catalysed by phosphoserine aminotransferase: R70723_09605.
3. O-Phospho-L-serine <=> L-Serine. O-Phospho-L-serine + H2O <=> L-Serine + Orthophosphate (R00582, EC 3.1.3.3). Catalysed by phosphoserine phosphatase: R70723_18235.

C10-C20 isoprenoid biosynthesis, bacteria (module M00364, complete in this genome):
1. Dimethylallyl diphosphate + Isopentenyl diphosphate <=> Geranyl diphosphate. Dimethylallyl diphosphate + Isopentenyl diphosphate <=> Diphosphate + Geranyl diphosphate (R01658, EC 2.5.1.1). Catalysed by geranylgeranyl diphosphate synthase, type II: R70723_22225.
2. Geranyl diphosphate + Isopentenyl diphosphate <=> trans,trans-Farnesyl diphosphate. Geranyl diphosphate + Isopentenyl diphosphate <=> Diphosphate + trans,trans-Farnesyl diphosphate (R02003, EC 2.5.1.10). Catalysed by geranylgeranyl diphosphate synthase, type II: R70723_22225.
3. trans,trans-Farnesyl diphosphate + Isopentenyl diphosphate <=> Geranylgeranyl diphosphate. trans,trans-Farnesyl diphosphate + Isopentenyl diphosphate <=> Diphosphate + Geranylgeranyl diphosphate (R02061, EC 2.5.1.29). Catalysed by geranylgeranyl diphosphate synthase, type II: R70723_22225.

Proline biosynthesis, glutamate => proline (module M00015, complete in this genome):
1. L-Glutamate <=> L-Glutamyl 5-phosphate. ATP + L-Glutamate <=> ADP + L-Glutamyl 5-phosphate (R00239, EC 2.7.2.11). Catalysed by glutamate 5-kinase: R70723_21095.
2. L-Glutamyl 5-phosphate <=> L-Glutamate 5-semialdehyde. L-Glutamate 5-semialdehyde + Orthophosphate + NADP+ <=> L-Glutamyl 5-phosphate + NADPH + H+ (R03313, EC 1.2.1.41). Catalysed by glutamate-5-semialdehyde dehydrogenase: proA (R70723_21100).
3. L-Glutamate 5-semialdehyde <=> (S)-1-Pyrroline-5-carboxylate. L-Glutamate 5-semialdehyde <=> (S)-1-Pyrroline-5-carboxylate + H2O (R03314). Non-enzymatic.
4. (S)-1-Pyrroline-5-carboxylate <=> L-Proline. L-Proline + NADP+ <=> (S)-1-Pyrroline-5-carboxylate + NADPH + H+ (R01251, EC 1.5.1.2). Catalysed by pyrroline-5-carboxylate reductase: R70723_20140, R70723_21105.

Pyruvate oxidation, pyruvate => acetyl-CoA (module M00307, complete in this genome):
1. Pyruvate + Thiamin diphosphate => 2-(alpha-Hydroxyethyl)thiamine diphosphate. Pyruvate + Thiamin diphosphate <=> 2-(alpha-Hydroxyethyl)thiamine diphosphate + CO2 (R00014, EC 1.2.4.1, 2.2.1.6). Catalysed by pyruvate dehydrogenase E1 component subunit alpha: R70723_18115; pyruvate dehydrogenase E1 component subunit beta: R70723_18110; acetolactate synthase I/II/III large subunit: R70723_06430, R70723_16100, R70723_21550; acetolactate synthase I/III small subunit: R70723_06435.
2. 2-(alpha-Hydroxyethyl)thiamine diphosphate + Enzyme N6-(lipoyl)lysine <=> [Dihydrolipoyllysine-residue acetyltransferase] S-acetyldihydrolipoyllysine + Thiamin diphosphate (R03270, EC 1.2.4.1). Catalysed by pyruvate dehydrogenase E1 component subunit alpha: R70723_18115; pyruvate dehydrogenase E1 component subunit beta: R70723_18110.
3. [Dihydrolipoyllysine-residue acetyltransferase] S-acetyldihydrolipoyllysine => Acetyl-CoA + Enzyme N6-(dihydrolipoyl)lysine. Acetyl-CoA + Enzyme N6-(dihydrolipoyl)lysine <=> CoA + [Dihydrolipoyllysine-residue acetyltransferase] S-acetyldihydrolipoyllysine (R02569, EC 2.3.1.12). Catalysed by pyruvate dehydrogenase E2 component (dihydrolipoyllysine-residue acetyltransferase): R70723_18105.
* Alternative to steps 1-3: Pyruvate <=> Acetyl-CoA. Pyruvate + CoA + NAD+ <=> Acetyl-CoA + CO2 + NADH + H+ (R00209, EC 1.2.1.104). Catalysed by pyruvate dehydrogenase E1 component subunit alpha: R70723_18115; pyruvate dehydrogenase E1 component subunit beta: R70723_18110; dihydrolipoyl dehydrogenase: R70723_18100, R70723_22090; pyruvate dehydrogenase E2 component (dihydrolipoyllysine-residue acetyltransferase): R70723_18105. Alternatively: 2 Reduced ferredoxin + Acetyl-CoA + CO2 + 2 H+ <=> 2 Oxidized ferredoxin + Pyruvate + CoA (R01196, EC 1.2.7.1). Catalysed by pyruvate ferredoxin oxidoreductase alpha subunit: R70723_15785, R70723_18585; pyruvate ferredoxin oxidoreductase gamma subunit: R70723_15780.
4. Enzyme N6-(dihydrolipoyl)lysine <=> Enzyme N6-(lipoyl)lysine. Reaction R07618 (R70723_18100, R70723_22090), as in step 6 of module M00009.

Phosphatidylethanolamine (PE) biosynthesis, PA => PS => PE (module M00093, complete in this genome):
1. Phosphatidate <=> CDP-diacylglycerol. CTP + Phosphatidate <=> Diphosphate + CDP-diacylglycerol (R01799, EC 2.7.7.41). Catalysed by phosphatidate cytidylyltransferase: R70723_19435, R70723_31835.
2. CDP-diacylglycerol <=> Phosphatidylserine. CDP-diacylglycerol + L-Serine <=> CMP + Phosphatidylserine (R01800, EC 2.7.8.8). Catalysed by CDP-diacylglycerol---serine O-phosphatidyltransferase: R70723_24320, R70723_29770.
3. Phosphatidylserine <=> Phosphatidylethanolamine. Phosphatidylserine <=> Phosphatidylethanolamine + CO2 (R02055, EC 4.1.1.65). Catalysed by phosphatidylserine decarboxylase: R70723_26970.

Arginine biosynthesis, ornithine => arginine (module M00844, complete in this genome):
1. Carbamoyl phosphate + L-Ornithine <=> L-Citrulline. Carbamoyl phosphate + L-Ornithine <=> Orthophosphate + L-Citrulline (R01398, EC 2.1.3.3). Catalysed by ornithine carbamoyltransferase: R70723_30230.
2. L-Citrulline + L-Aspartate <=> N-(L-Arginino)succinate. ATP + L-Citrulline + L-Aspartate <=> AMP + Diphosphate + N-(L-Arginino)succinate (R01954, EC 6.3.4.5). Catalysed by argininosuccinate synthase: R70723_30225.
3. N-(L-Arginino)succinate <=> L-Arginine + Fumarate. N-(L-Arginino)succinate <=> Fumarate + L-Arginine (R01086, EC 4.3.2.1). Catalysed by argininosuccinate lyase: R70723_30220.

Staphylopine biosynthesis, L-histidine => staphylopine (module M00949, complete in this genome):
1. L-Histidine <=> D-Histidine (R12313, EC 5.1.1.24). Catalysed by histidine racemase: R70723_16820.
2. D-Histidine <=> (2S)-2-Amino-4-{[(1R)-1-carboxy-2-(1H-imidazol-4-yl)ethyl]amino}butanoate. S-Adenosyl-L-methionine + D-Histidine <=> (2S)-2-Amino-4-{[(1R)-1-carboxy-2-(1H-imidazol-4-yl)ethyl]amino}butanoate + 5'-Methylthioadenosine (R12341, EC 2.5.1.152). Catalysed by histidine 2-aminobutanoyltransferase: R70723_16825.
3. (2S)-2-Amino-4-{[(1R)-1-carboxy-2-(1H-imidazol-4-yl)ethyl]amino}butanoate <=> Staphylopine. Staphylopine + NADP+ + H2O <=> (2S)-2-Amino-4-{[(1R)-1-carboxy-2-(1H-imidazol-4-yl)ethyl]amino}butanoate + Pyruvate + NADPH + H+ (R12237, EC 1.5.1.52). Catalysed by staphylopine/pseudopaline/yersinopine dehydrogenase: R70723_16830.

Cysteine biosynthesis, serine => cysteine (module M00021, complete in this genome):
1. L-Serine <=> O-Acetyl-L-serine. L-Serine + Acetyl-CoA <=> O-Acetyl-L-serine + CoA (R00586, EC 2.3.1.30). Catalysed by serine O-acetyltransferase: R70723_29740.
2. O-Acetyl-L-serine + Hydrogen sulfide <=> L-Cysteine. O-Acetyl-L-serine + Hydrogen sulfide <=> L-Cysteine + Acetate (R00897, EC 2.5.1.47). Catalysed by cysteine synthase: R70723_00330, R70723_13015.

Phosphate acetyltransferase-acetate kinase pathway, acetyl-CoA => acetate (module M00579, complete in this genome):
1. Acetyl-CoA <=> Acetyl phosphate. Acetyl-CoA + Orthophosphate <=> CoA + Acetyl phosphate (R00230, EC 2.3.1.8). Catalysed by putative phosphotransacetylase: R70723_19190.
2. Acetyl phosphate <=> Acetate. ATP + Acetate <=> ADP + Acetyl phosphate (R00315, EC 2.7.2.1). Catalysed by acetate kinase: R70723_21125.

Reductive pentose phosphate cycle (Calvin cycle) (module M00165, partly present):
1. CO2 + D-Ribulose 1,5-bisphosphate <=> 3-Phospho-D-glycerate. Reaction R00024. No gene is listed for this step.
2. 3-Phospho-D-glycerate <=> 3-Phospho-D-glyceroyl phosphate. Reaction R01512 (pgk), as in step 7 of module M00001.
3. 3-Phospho-D-glyceroyl phosphate <=> D-Glyceraldehyde 3-phosphate. Reaction R01061 (R70723_00880), as in step 6 of module M00001.
4. D-Glyceraldehyde 3-phosphate <=> Glycerone phosphate. Reaction R01015 (tpiA), as in step 5 of module M00001.
5. D-Glyceraldehyde 3-phosphate + Glycerone phosphate <=> D-Fructose 1,6-bisphosphate. Reaction R01068 (R70723_00590), as in step 4 of module M00001.
6. D-Fructose 1,6-bisphosphate <=> D-Fructose 6-phosphate. D-Fructose 1,6-bisphosphate + H2O <=> D-Fructose 6-phosphate + Orthophosphate (R00762, EC 3.1.3.11). Catalysed by fructose-1,6-bisphosphatase II: glpX (R70723_05025).
7. D-Fructose 6-phosphate + D-Glyceraldehyde 3-phosphate <=> D-Erythrose 4-phosphate + D-Xylulose 5-phosphate. Reaction R01067 (R70723_05950), as in step 8 of module M00004.
8. D-Erythrose 4-phosphate + Glycerone phosphate <=> Sedoheptulose 1,7-bisphosphate. Sedoheptulose 1,7-bisphosphate <=> Glycerone phosphate + D-Erythrose 4-phosphate (R01829, EC 4.1.2.13). Catalysed by fructose-bisphosphate aldolase, class II: R70723_00590.
9. From the product of step 7: D-Erythrose 4-phosphate + D-Fructose 6-phosphate <=> Sedoheptulose 7-phosphate + D-Glyceraldehyde 3-phosphate. Reaction R08575 (R70723_13860, R70723_16375), as in step 7 of module M00004.
10. From the product of step 8: Sedoheptulose 1,7-bisphosphate <=> Sedoheptulose 7-phosphate. Reaction R01845. No gene is listed for this step.
11. Sedoheptulose 7-phosphate + D-Glyceraldehyde 3-phosphate <=> D-Ribose 5-phosphate + D-Xylulose 5-phosphate. Reaction R01641 (R70723_05950), as in step 6 of module M00004.
12. D-Ribose 5-phosphate <=> D-Ribulose 5-phosphate. Reaction R01056 (R70723_13885), as in step 5 of module M00004.
13. From the product of step 11: D-Xylulose 5-phosphate <=> D-Ribulose 5-phosphate. Reaction R01529 (R70723_13685), as in step 4 of module M00004.
14. D-Ribulose 5-phosphate <=> D-Ribulose 1,5-bisphosphate. Reaction R01523. No gene is listed for this step.

Tetrahydrofolate biosynthesis, GTP => THF (module M00126, partly present):
1. GTP <=> Formamidopyrimidine nucleoside triphosphate. Reaction R00428 (R70723_02735), as in step 1 of module M00988.
2. Formamidopyrimidine nucleoside triphosphate <=> 2,5-Diaminopyrimidine nucleoside triphosphate. Reaction R05046 (R70723_02735), as in step 2 of module M00988.
3. 2,5-Diaminopyrimidine nucleoside triphosphate <=> 2,5-Diamino-6-(5'-triphosphoryl-3',4'-trihydroxy-2'-oxopentyl)-amino-4-oxopyrimidine. Reaction R05048 (R70723_02735), as in step 3 of module M00988.
4. 2,5-Diamino-6-(5'-triphosphoryl-3',4'-trihydroxy-2'-oxopentyl)-amino-4-oxopyrimidine <=> 7,8-Dihydroneopterin 3'-triphosphate. Reaction R04639 (R70723_02735), as in step 4 of module M00988.
5. 7,8-Dihydroneopterin 3'-triphosphate <=> Dihydroneopterin phosphate. Reaction R04638. No gene is listed for this step.
6. Dihydroneopterin phosphate <=> 7,8-Dihydroneopterin. Reaction R04621. No gene is listed for this step.
* Alternative to steps 5-6: 7,8-Dihydroneopterin 3'-triphosphate <=> 7,8-Dihydroneopterin. 7,8-Dihydroneopterin 3'-triphosphate + 3 H2O <=> 7,8-Dihydroneopterin + 3 Orthophosphate (R04620, EC 3.1.3.1). Catalysed by alkaline phosphatase: R70723_14565, R70723_29855.
7. 7,8-Dihydroneopterin <=> 6-(Hydroxymethyl)-7,8-dihydropterin. 7,8-Dihydroneopterin <=> Glycolaldehyde + 6-(Hydroxymethyl)-7,8-dihydropterin (R03504, EC 4.1.2.25). Catalysed by 7,8-dihydroneopterin aldolase/epimerase/oxygenase: R70723_00355.
8. 6-(Hydroxymethyl)-7,8-dihydropterin <=> 6-Hydroxymethyl-7,8-dihydropterin diphosphate. ATP + 6-(Hydroxymethyl)-7,8-dihydropterin <=> AMP + 6-Hydroxymethyl-7,8-dihydropterin diphosphate (R03503, EC 2.7.6.3). Catalysed by 2-amino-4-hydroxy-6-hydroxymethyldihydropteridine diphosphokinase: R70723_00360.
9. From the product of step 7: 6-(Hydroxymethyl)-7,8-dihydropterin <=> Dihydropteroate. 6-(Hydroxymethyl)-7,8-dihydropterin + 4-Aminobenzoate <=> Dihydropteroate + H2O (R03066, EC 2.5.1.15). Catalysed by dihydropteroate synthase: R70723_00350.
10. From the product of step 8: 6-Hydroxymethyl-7,8-dihydropterin diphosphate <=> Dihydropteroate. 6-Hydroxymethyl-7,8-dihydropterin diphosphate + 4-Aminobenzoate <=> Diphosphate + Dihydropteroate (R03067, EC 2.5.1.15). Catalysed by dihydropteroate synthase: R70723_00350.
11. Dihydropteroate <=> Dihydrofolate. ATP + Dihydropteroate + L-Glutamate <=> ADP + Orthophosphate + Dihydrofolate (R02237, EC 6.3.2.12, 6.3.2.17). Catalysed by dihydrofolate synthase / folylpolyglutamate synthase: R70723_26000.
12. Dihydrofolate <=> Tetrahydrofolate. Reaction R00936 or R00939. No gene is listed for this step.

Heme biosynthesis, plants and bacteria, glutamate => heme (module M00121, partly present):
1. L-Glutamate <=> L-Glutamyl-tRNA(Glu). tRNA(Glu) + L-Glutamate + ATP <=> L-Glutamyl-tRNA(Glu) + Diphosphate + AMP (R05578, EC 6.1.1.24). Catalysed by nondiscriminating glutamyl-tRNA synthetase: R70723_29745.
2. L-Glutamyl-tRNA(Glu) <=> (S)-4-Amino-5-oxopentanoate. Reaction R04109 (R70723_26070), as in step 1 of module M00926.
3. (S)-4-Amino-5-oxopentanoate <=> 5-Aminolevulinate. Reaction R02272 (R70723_02805, R70723_26040), as in step 2 of module M00926.
4. 5-Aminolevulinate <=> Porphobilinogen. Reaction R00036 (R70723_26045), as in step 3 of module M00926.
5. Porphobilinogen <=> Hydroxymethylbilane. Reaction R00084 (R70723_26055), as in step 4 of module M00926.
6. Hydroxymethylbilane <=> Uroporphyrinogen III. Reaction R03165 (R70723_30915, R70723_26050), as in step 5 of module M00926.
7. Uroporphyrinogen III <=> Coproporphyrinogen III. Reaction R03197 (R70723_11350), as in step 6 of module M00926.
8. Coproporphyrinogen III <=> Protoporphyrinogen IX. Coproporphyrinogen III + 2 S-Adenosyl-L-methionine <=> Protoporphyrinogen IX + 2 CO2 + 2 L-Methionine + 2 5'-Deoxyadenosine (R06895, EC 1.3.98.3). Catalysed by oxygen-independent coproporphyrinogen III oxidase: R70723_05070, R70723_17230.
9. Protoporphyrinogen IX <=> Protoporphyrin. Protoporphyrinogen IX + 3 Oxygen <=> Protoporphyrin + 3 Hydrogen peroxide (R03222, EC 1.3.3.4). Catalysed by protoporphyrinogen/coproporphyrinogen III oxidase: R70723_11360.
10. Protoporphyrin <=> Heme. Protoporphyrin + Fe2+ <=> Heme + 2 H+ (R00310, EC 4.98.1.1). Catalysed by protoporphyrin/coproporphyrin ferrochelatase: R70723_07025, R70723_11355.

Cobalamin biosynthesis, anaerobic, uroporphyrinogen III => sirohydrochlorin => cobyrinate a,c-diamide (module M00924, partly present):
1. Uroporphyrinogen III <=> Precorrin 2. 2 S-Adenosyl-L-methionine + Uroporphyrinogen III <=> 2 S-Adenosyl-L-homocysteine + Precorrin 2 (R03194, EC 2.1.1.107). Catalysed by uroporphyrin-III C-methyltransferase: R70723_15500; uroporphyrinogen III methyltransferase / synthase: R70723_26050.
2. Precorrin 2 <=> Sirohydrochlorin. Precorrin 2 + NAD+ <=> Sirohydrochlorin + NADH + H+ (R03947, EC 1.3.1.76). Catalysed by precorrin-2 dehydrogenase: R70723_26060.
3. Sirohydrochlorin <=> Cobalt-sirohydrochlorin. Reaction R05807. No gene is listed for this step.
4. Cobalt-sirohydrochlorin <=> Cobalt-factor III. Cobalt-sirohydrochlorin + S-Adenosyl-L-methionine <=> Cobalt-factor III + S-Adenosyl-L-homocysteine (R05808, EC 2.1.1.151). Catalysed by precorrin-2/cobalt-factor-2 C20-methyltransferase: R70723_09450.
5. Cobalt-factor III <=> Cobalt-precorrin 4. Reaction R11580. No gene is listed for this step.
6. Cobalt-precorrin 4 <=> Cobalt-precorrin 5A. Cobalt-precorrin 4 + S-Adenosyl-L-methionine <=> Cobalt-precorrin 5A + S-Adenosyl-L-homocysteine (R05810, EC 2.1.1.271). Catalysed by precorrin-4/cobalt-precorrin-4 C11-methyltransferase: R70723_09455.
7. Cobalt-precorrin 5A <=> Cobalt-precorrin 5B. Cobalt-precorrin 5A + H2O <=> Cobalt-precorrin 5B + Acetaldehyde (R07772, EC 3.7.1.12). Catalysed by cobalt-precorrin 5A hydrolase: R70723_09460.
8. Cobalt-precorrin 5B <=> Cobalt-precorrin 6. Cobalt-precorrin 5B + S-Adenosyl-L-methionine <=> Cobalt-precorrin 6 + S-Adenosyl-L-homocysteine (R07773, EC 2.1.1.195). Catalysed by cobalt-precorrin-5B (C1)-methyltransferase: R70723_09440.
9. Cobalt-precorrin 6 <=> Cobalt-dihydro-precorrin 6. Reaction R05812. No gene is listed for this step.
10. Cobalt-dihydro-precorrin 6 <=> Cobalt-precorrin 7. Cobalt-dihydro-precorrin 6 + S-Adenosyl-L-methionine <=> Cobalt-precorrin 7 + S-Adenosyl-L-homocysteine + CO2 (R07774, EC 2.1.1.196). Catalysed by precorrin-6B C5,15-methyltransferase / cobalt-precorrin-6B C5,C15-methyltransferase: R70723_09445.
11. Cobalt-precorrin 7 <=> Cobalt-precorrin 8. Cobalt-precorrin 7 + S-Adenosyl-L-methionine <=> Cobalt-precorrin 8 + S-Adenosyl-L-homocysteine (R07775, EC 2.1.1.289). Catalysed by precorrin-6B C5,15-methyltransferase / cobalt-precorrin-6B C5,C15-methyltransferase: R70723_09445.
12. Cobalt-precorrin 8 <=> Cobyrinate (R05814, EC 5.4.99.60). Catalysed by precorrin-8X/cobalt-precorrin-8 methylmutase: R70723_09435.
13. Cobyrinate <=> Cob(II)yrinate a,c diamide. Cobyrinate + 2 L-Glutamine + 2 ATP + 2 H2O <=> Cob(II)yrinate a,c diamide + 2 L-Glutamate + 2 ADP + 2 Orthophosphate (R05815, EC 6.3.5.11). Catalysed by cobyrinic acid a,c-diamide synthase: R70723_09465.

Lysine biosynthesis, succinyl-DAP pathway, aspartate => lysine (module M00016, partly present):
1. L-Aspartate <=> 4-Phospho-L-aspartate. Reaction R00480 (R70723_19325, R70723_22330), as in step 1 of module M00017.
2. 4-Phospho-L-aspartate <=> L-Aspartate 4-semialdehyde. Reaction R02291 (R70723_14020), as in step 2 of module M00017.
3. L-Aspartate 4-semialdehyde <=> (2S,4S)-4-Hydroxy-2,3,4,5-tetrahydrodipicolinate. Reaction R10147 (R70723_14485, R70723_19180, R70723_19320, R70723_23700), as in step 3 of module M00527.
4. (2S,4S)-4-Hydroxy-2,3,4,5-tetrahydrodipicolinate <=> 2,3,4,5-Tetrahydrodipicolinate. Reaction R04198 (R70723_07815, R70723_21210), as in step 4 of module M00527. Alternatively: Reaction R04199 (R70723_07815, R70723_21210), as in step 4 of module M00527.
5. 2,3,4,5-Tetrahydrodipicolinate <=> N-Succinyl-2-L-amino-6-oxoheptanedioate. Reaction R04365. No gene is listed for this step.
6. N-Succinyl-2-L-amino-6-oxoheptanedioate <=> N-Succinyl-LL-2,6-diaminoheptanedioate. N-Succinyl-LL-2,6-diaminoheptanedioate + 2-Oxoglutarate <=> N-Succinyl-2-L-amino-6-oxoheptanedioate + L-Glutamate (R04475, EC 2.6.1.17). Catalysed by acetylornithine/N-succinyldiaminopimelate aminotransferase: R70723_30235.
7. N-Succinyl-LL-2,6-diaminoheptanedioate <=> LL-2,6-Diaminoheptanedioate. N-Succinyl-LL-2,6-diaminoheptanedioate + H2O <=> Succinate + LL-2,6-Diaminoheptanedioate (R02734, EC 3.5.1.18). Catalysed by succinyl-diaminopimelate desuccinylase: R70723_11145, R70723_21950.
8. LL-2,6-Diaminoheptanedioate <=> meso-2,6-Diaminoheptanedioate. Reaction R02735 (R70723_13590), as in step 6 of module M00527.
9. meso-2,6-Diaminoheptanedioate <=> L-Lysine. Reaction R00451 (R70723_21710), as in step 7 of module M00527.

De novo pyrimidine biosynthesis, glutamine (+ PRPP) => UMP (module M00051, partly present):
1. L-Glutamine <=> Carbamoyl phosphate. 2 ATP + L-Glutamine + HCO3- + H2O <=> 2 ADP + Orthophosphate + L-Glutamate + Carbamoyl phosphate (R00575, EC 6.3.5.5). Catalysed by carbamoyl-phosphate synthase large subunit: R70723_24420.
2. Carbamoyl phosphate <=> N-Carbamoyl-L-aspartate. Carbamoyl phosphate + L-Aspartate <=> Orthophosphate + N-Carbamoyl-L-aspartate (R01397, EC 2.1.3.2). Catalysed by aspartate carbamoyltransferase catalytic subunit: R70723_24435.
3. N-Carbamoyl-L-aspartate <=> (S)-Dihydroorotate. (S)-Dihydroorotate + H2O <=> N-Carbamoyl-L-aspartate (R01993, EC 3.5.2.3). Catalysed by dihydroorotase: R70723_24430.
4. (S)-Dihydroorotate <=> Orotate. (S)-Dihydroorotate + Quinone <=> Orotate + Hydroquinone (R01868, EC 1.3.5.2). Catalysed by dihydroorotate dehydrogenase: R70723_11565. Alternatively: (S)-Dihydroorotate + NAD+ <=> Orotate + H+ + NADH (R01869, EC 1.3.1.14). Catalysed by dihydroorotate dehydrogenase electron transfer subunit: R70723_17935; dihydroorotate dehydrogenase (NAD+) catalytic subunit: R70723_17930.
5. Orotate + 5-Phospho-alpha-D-ribose 1-diphosphate <=> Orotidine 5'-phosphate. Orotidine 5'-phosphate + Diphosphate <=> Orotate + 5-Phospho-alpha-D-ribose 1-diphosphate (R01870, EC 2.4.2.10). Catalysed by orotate phosphoribosyltransferase: R70723_24410.
6. Orotidine 5'-phosphate <=> UMP. Orotidine 5'-phosphate <=> UMP + CO2 (R00965, EC 4.1.1.23). Catalysed by orotidine-5'-phosphate decarboxylase: R70723_24415.

Tryptophan biosynthesis, chorismate => tryptophan (module M00023, partly present):
1. Chorismate <=> Anthranilate. Chorismate + Ammonia <=> Anthranilate + Pyruvate + H2O (R00985, EC 4.1.3.27). Catalysed by anthranilate synthase component I: R70723_21325. Alternatively: Chorismate + L-Glutamine <=> Anthranilate + Pyruvate + L-Glutamate (R00986, EC 4.1.3.27). Catalysed by anthranilate synthase component I: R70723_21325.
2. Anthranilate <=> N-(5-Phospho-D-ribosyl)anthranilate. N-(5-Phospho-D-ribosyl)anthranilate + Diphosphate <=> Anthranilate + 5-Phospho-alpha-D-ribose 1-diphosphate (R01073, EC 2.4.2.18). Catalysed by anthranilate phosphoribosyltransferase: R70723_15475, R70723_21320.
3. N-(5-Phospho-D-ribosyl)anthranilate <=> 1-(2-Carboxyphenylamino)-1-deoxy-D-ribulose 5-phosphate (R03509, EC 5.3.1.24). Catalysed by phosphoribosylanthranilate isomerase: R70723_21310.
4. 1-(2-Carboxyphenylamino)-1-deoxy-D-ribulose 5-phosphate <=> Indoleglycerol phosphate. 1-(2-Carboxyphenylamino)-1-deoxy-D-ribulose 5-phosphate <=> Indoleglycerol phosphate + CO2 + H2O (R03508, EC 4.1.1.48). Catalysed by indole-3-glycerol phosphate synthase: R70723_21315.
5. Indoleglycerol phosphate <=> L-Tryptophan. L-Serine + Indoleglycerol phosphate <=> L-Tryptophan + D-Glyceraldehyde 3-phosphate + H2O (R02722, EC 4.2.1.20). Catalysed by tryptophan synthase alpha chain: R70723_21300; tryptophan synthase beta chain: R70723_21305.

Thiamine biosynthesis, prokaryotes, AIR (+ DXP/tyrosine) => TMP/TPP (module M00127, partly present):
1. Sulfur-carrier protein <=> Adenylyl-[sulfur-carrier protein]. Reaction R07459. No gene is listed for this step.
2. Adenylyl-[sulfur-carrier protein] <=> Thiocarboxy-[sulfur-carrier protein]. [Enzyme]-S-sulfanylcysteine + Adenylyl-[sulfur-carrier protein] + Reduced acceptor <=> AMP + Thiocarboxy-[sulfur-carrier protein] + [Enzyme]-cysteine + Acceptor (R07461, EC 2.8.1.4). Catalysed by tRNA uracil 4-sulfurtransferase: R70723_24735.
3. New starting compound: L-Tyrosine <=> Iminoglycine. L-Tyrosine + S-Adenosyl-L-methionine + Reduced acceptor <=> Iminoglycine + 4-Cresol + 5'-Deoxyadenosine + L-Methionine + Acceptor (R10246, EC 4.1.99.19). Catalysed by 2-iminoacetate synthase: R70723_10635, R70723_15805.
4. 1-Deoxy-D-xylulose 5-phosphate + Iminoglycine + Thiocarboxy-[sulfur-carrier protein] <=> 2-[(2R,5Z)-2-Carboxy-4-methylthiazol-5(2H)-ylidene]ethyl phosphate. 1-Deoxy-D-xylulose 5-phosphate + Iminoglycine + Thiocarboxy-[sulfur-carrier protein] <=> 2-[(2R,5Z)-2-Carboxy-4-methylthiazol-5(2H)-ylidene]ethyl phosphate + Sulfur-carrier protein + 2 H2O (R10247, EC 2.8.1.10). Catalysed by thiazole synthase: R70723_10630.
5. 2-[(2R,5Z)-2-Carboxy-4-methylthiazol-5(2H)-ylidene]ethyl phosphate <=> 2-(2-Carboxy-4-methylthiazol-5-yl)ethyl phosphate (R09977, EC 5.3.99.10). Catalysed by thiazole tautomerase (transcriptional regulator TenI): R70723_10620.
6. New starting compound: Aminoimidazole ribotide <=> 4-Amino-2-methyl-5-(phosphooxymethyl)pyrimidine. Reaction R03472. No gene is listed for this step.
7. 4-Amino-2-methyl-5-(phosphooxymethyl)pyrimidine <=> 4-Amino-5-hydroxymethyl-2-methylpyrimidine diphosphate. Reaction R04509 (R70723_14045), as in step 3 of module M00899.
8. 4-Amino-5-hydroxymethyl-2-methylpyrimidine diphosphate + 2-(2-Carboxy-4-methylthiazol-5-yl)ethyl phosphate <=> Thiamin monophosphate. 4-Amino-5-hydroxymethyl-2-methylpyrimidine diphosphate + 2-(2-Carboxy-4-methylthiazol-5-yl)ethyl phosphate <=> Thiamin monophosphate + Diphosphate + CO2 (R10712, EC 2.5.1.3). Catalysed by thiamine-phosphate pyrophosphorylase: thiE.
9. Thiamin monophosphate <=> Thiamin diphosphate. Reaction R00617. No gene is listed for this step.

Pyrimidine degradation, uracil => beta-alanine, thymine => 3-aminoisobutanoate (module M00046, partly present):
1. Uracil <=> 5,6-Dihydrouracil. 5,6-Dihydrouracil + NAD+ <=> Uracil + NADH + H+ (R00977, EC 1.3.1.1). Catalysed by dihydropyrimidine dehydrogenase (NAD+) subunit PreA: R70723_31140.
2. 5,6-Dihydrouracil <=> 3-Ureidopropionate. 5,6-Dihydrouracil + H2O <=> 3-Ureidopropionate (R02269, EC 3.5.2.2). Catalysed by dihydropyrimidinase: R70723_31135.
3. 3-Ureidopropionate <=> beta-Alanine. 3-Ureidopropionate + H2O <=> beta-Alanine + CO2 + Ammonia (R00905, EC 3.5.1.6). Catalysed by beta-ureidopropionase / N-carbamoyl-L-amino-acid hydrolase: R70723_01255.
4. New starting compound: Thymine <=> (R)-5,6-Dihydrothymine. (R)-5,6-Dihydrothymine + NAD+ <=> Thymine + NADH + H+ (R11026, EC 1.3.1.1). Catalysed by dihydropyrimidine dehydrogenase (NAD+) subunit PreA: R70723_31140.
5. (R)-5,6-Dihydrothymine <=> (R)-3-Ureidoisobutyrate. (R)-5,6-Dihydrothymine + H2O <=> (R)-3-Ureidoisobutyrate (R03055, EC 3.5.2.2). Catalysed by dihydropyrimidinase: R70723_31135.
6. (R)-3-Ureidoisobutyrate <=> (R)-3-Amino-2-methylpropanoate. (R)-3-Ureidoisobutyrate + H2O <=> (R)-3-Amino-2-methylpropanoate + CO2 + Ammonia (R04666, EC 3.5.1.6). Catalysed by beta-ureidopropionase / N-carbamoyl-L-amino-acid hydrolase: R70723_01255.

Pimeloyl-ACP biosynthesis, BioC-BioH pathway, malonyl-ACP => pimeloyl-ACP (module M00572, partly present):
1. Malonyl-[acyl-carrier protein] <=> Malonyl-[acp] methyl ester. Reaction R09543. No gene is listed for this step.
2. Malonyl-[acp] methyl ester <=> 3-Ketoglutaryl-[acp] methyl ester. Malonyl-[acp] methyl ester + Malonyl-[acyl-carrier protein] <=> 3-Ketoglutaryl-[acp] methyl ester + CO2 + Acyl-carrier protein (R10115, EC 2.3.1.179). Catalysed by 3-oxoacyl-[acyl-carrier-protein] synthase II: R70723_14155, R70723_14815, R70723_17105, R70723_18635, R70723_25545.
